Cardiolipin Biosynthesis CL(22:5(4Z,7Z,10Z,13Z,16Z)/18:2(9Z,12Z)/20:3(11Z,14Z,17Z)/20:4(5Z,8Z,11Z,14Z)) (SMP0705234)

Organism: Rattus norvegicus
Category: Metabolite Pathway / Metabolic

Description
Cardiolipin (CL) is an important component of the inner mitochondrial membrane where it constitutes about 20% of the total lipid composition. It is essential for the optimal function of numerous enzymes that are involved in mitochondrial energy metabolism (Wikipedia). Cardiolipin biosynthesis occurs mainly in the mitochondria, but there also exists an alternative synthesis route for CDP-diacylglycerol that takes place in the endoplasmic reticulum. This second route may supplement this pathway. All membrane-localized enzymes are coloured dark green in the image. First, dihydroxyacetone phosphate (or glycerone phosphate) from glycolysis is used by the cytosolic enzyme glycerol-3-phosphate dehydrogenase [NAD(+)] to synthesize sn-glycerol 3-phosphate. Second, the mitochondrial outer membrane enzyme glycerol-3-phosphate acyltransferase esterifies an acyl-group to the sn-1 position of sn-glycerol 3-phosphate to form 1-acyl-sn-glycerol 3-phosphate (lysophosphatidic acid or LPA). Third, the enzyme 1-acyl-sn-glycerol-3-phosphate acyltransferase converts LPA into phosphatidic acid (PA or 1,2-diacyl-sn-glycerol 3-phosphate) by esterifying an acyl-group to the sn-2 position of the glycerol backbone. PA is then transferred to the inner mitochondrial membrane to continue cardiolipin synthesis. Fourth, magnesium-dependent phosphatidate cytidylyltransferase catalyzes the conversion of PA into CDP-diacylglycerol. Fifth, CDP-diacylglycerol--glycerol-3-phosphate 3-phosphatidyltransferase synthesizes phosphatidylglycerophosphate (PGP). Sixth, phosphatidylglycerophosphatase and protein-tyrosine phosphatase dephosphorylates PGP to form phosphatidylglycerol (PG). Last, cardiolipin synthase catalyzes the synthesis of cardiolipin by transferring a phosphatidyl group from a second CDP-diacylglycerol to PG. It requires a divalent metal cation cofactor.

References
PMID 15057822, PMID 22673903, PMID 15489334, PMID 15632090